A KEGG organism pathway
Organism: Helicobacter pylori Shi169 (Prokaryotes > Bacteria > Campylobacterota > Helicobacter)
The steps and any description are KEGG's general ones. This genome's genes are matched to them by orthology.
Only part of this genome's gene assignments is listed here.

Reaction sequence 1:
(1) UDP-N-acetyl-alpha-D-glucosamine => UDP-2-acetamido-2,6-dideoxy-beta-L-arabino-hexos-4-ulose. UDP-N-acetyl-alpha-D-glucosamine <=> UDP-2-acetamido-2,6-dideoxy-beta-L-arabino-hexos-4-ulose + H2O (R09697, EC 4.2.1.115). Catalysed by UDP-N-acetylglucosamine 4,6-dehydratase: HPSH169_04300.
(2) UDP-2-acetamido-2,6-dideoxy-beta-L-arabino-hexos-4-ulose => UDP-4-amino-4,6-dideoxy-N-acetyl-beta-L-altrosamine. UDP-4-amino-4,6-dideoxy-N-acetyl-beta-L-altrosamine + 2-Oxoglutarate <=> UDP-2-acetamido-2,6-dideoxy-beta-L-arabino-hexos-4-ulose + L-Glutamate (R09825, EC 2.6.1.92). Catalysed by UDP-4-amino-4,6-dideoxy-L-N-acetyl-beta-L-altrosamine transaminase: HPSH169_05370.
(3) UDP-4-amino-4,6-dideoxy-N-acetyl-beta-L-altrosamine => UDP-2,4-bis(acetamido)-2,4,6-trideoxy-beta-L-altropyranose. UDP-4-amino-4,6-dideoxy-N-acetyl-beta-L-altrosamine + Acetyl-CoA <=> UDP-2,4-bis(acetamido)-2,4,6-trideoxy-beta-L-altropyranose + CoA (R09842, EC 2.3.1.202). Catalysed by UDP-4-amino-4,6-dideoxy-N-acetyl-beta-L-altrosamine N-acetyltransferase: HPSH169_01820.
(4) UDP-2,4-bis(acetamido)-2,4,6-trideoxy-beta-L-altropyranose => 2,4-Bis(acetamido)-2,4,6-trideoxy-beta-L-altropyranose. UDP-2,4-bis(acetamido)-2,4,6-trideoxy-beta-L-altropyranose + H2O <=> 2,4-Bis(acetamido)-2,4,6-trideoxy-beta-L-altropyranose + UDP (R09834, EC 3.6.1.57). Catalysed by UDP-2,4-diacetamido-2,4,6-trideoxy-beta-L-altropyranose hydrolase: HPSH169_01815.
(5) 2,4-Bis(acetamido)-2,4,6-trideoxy-beta-L-altropyranose => Pseudaminic acid. 2,4-Bis(acetamido)-2,4,6-trideoxy-beta-L-altropyranose + Phosphoenolpyruvate + H2O <=> Pseudaminic acid + Orthophosphate (R09841, EC 2.5.1.97). Catalysed by pseudaminic acid synthase: HPSH169_00865.
(6) Pseudaminic acid => CMP-pseudaminic acid. Pseudaminic acid + CTP <=> CMP-pseudaminic acid + Diphosphate (R09843, EC 2.7.7.81). Catalysed by pseudaminic acid cytidylyltransferase: HPSH169_01810.

Reaction sequence 2:
(1) Sedoheptulose 7-phosphate <=> D-glycero-beta-D-manno-Heptose 7-phosphate (R05645, EC 5.3.1.28). Catalysed by D-sedoheptulose 7-phosphate isomerase: HPSH169_04385.
(2) D-glycero-beta-D-manno-Heptose 7-phosphate => D-glycero-beta-D-manno-Heptose 1,7-bisphosphate. ATP + D-glycero-beta-D-manno-Heptose 7-phosphate <=> ADP + D-glycero-beta-D-manno-Heptose 1,7-bisphosphate (R05646, EC 2.7.1.167). Catalysed by D-beta-D-heptose 7-phosphate kinase / D-beta-D-heptose 1-phosphate adenosyltransferase: HPSH169_04390.
(3) D-glycero-beta-D-manno-Heptose 1,7-bisphosphate => D-glycero-beta-D-manno-Heptose 1-phosphate. D-glycero-beta-D-manno-Heptose 1,7-bisphosphate + H2O <=> D-glycero-beta-D-manno-Heptose 1-phosphate + Orthophosphate (R05647, EC 3.1.3.82). Catalysed by D-glycero-D-manno-heptose 1,7-bisphosphate phosphatase: HPSH169_04400.
(4) D-glycero-beta-D-manno-Heptose 1-phosphate => ADP-D-glycero-beta-D-manno-heptose. ATP + D-glycero-beta-D-manno-Heptose 1-phosphate <=> Diphosphate + ADP-D-glycero-beta-D-manno-heptose (R05644, EC 2.7.7.70). Catalysed by D-beta-D-heptose 7-phosphate kinase / D-beta-D-heptose 1-phosphate adenosyltransferase: HPSH169_04390.
(5) ADP-D-glycero-beta-D-manno-heptose <=> ADP-L-glycero-beta-D-manno-heptose (R05176, EC 5.1.3.20). Catalysed by ADP-L-glycero-D-manno-heptose 6-epimerase: HPSH169_04395.

Reaction sequence 3:
(1) D-Ribulose 5-phosphate <=> D-Arabinose 5-phosphate. D-Arabinose 5-phosphate <=> D-Ribulose 5-phosphate (R01530, EC 5.3.1.13). Catalysed by arabinose-5-phosphate isomerase: HPSH169_07000.
(2) D-Arabinose 5-phosphate => 3-Deoxy-D-manno-octulosonate 8-phosphate. 3-Deoxy-D-manno-octulosonate 8-phosphate + Orthophosphate <=> Phosphoenolpyruvate + D-Arabinose 5-phosphate + H2O (R03254, EC 2.5.1.55). Catalysed by 2-dehydro-3-deoxyphosphooctonate aldolase (KDO 8-P synthase): HPSH169_00015.
(3) 3-Deoxy-D-manno-octulosonate 8-phosphate => 3-Deoxy-D-manno-octulosonate. 3-Deoxy-D-manno-octulosonate 8-phosphate + H2O <=> 3-Deoxy-D-manno-octulosonate + Orthophosphate (R03350, EC 3.1.3.45). Catalysed by 3-deoxy-D-manno-octulosonate 8-phosphate phosphatase (KDO 8-P phosphatase): HPSH169_07865.
(4) 3-Deoxy-D-manno-octulosonate => CMP-3-deoxy-D-manno-octulosonate. CTP + 3-Deoxy-D-manno-octulosonate <=> Diphosphate + CMP-3-deoxy-D-manno-octulosonate (R03351, EC 2.7.7.38). Catalysed by 3-deoxy-manno-octulosonate cytidylyltransferase (CMP-KDO synthetase): HPSH169_01320.

Reaction sequence 4:
(1) GDP-mannose => GDP-4-dehydro-6-deoxy-D-mannose. GDP-mannose <=> GDP-4-dehydro-6-deoxy-D-mannose + H2O (R00888, EC 4.2.1.47). Catalysed by GDPmannose 4,6-dehydratase: HPSH169_00205.
(2) GDP-4-dehydro-6-deoxy-D-mannose => GDP-L-fucose. GDP-L-fucose + NADP+ <=> GDP-4-dehydro-6-deoxy-D-mannose + NADPH + H+ (R05692, EC 1.1.1.271). Catalysed by GDP-L-fucose synthase: HPSH169_00210.

Reaction sequence 5 (genes listed for only part of it):
(1) Sedoheptulose 7-phosphate <=> D-glycero-alpha-D-manno-Heptose 7-phosphate (R09769, EC 5.3.1.28). Catalysed by D-sedoheptulose 7-phosphate isomerase: HPSH169_04385.
(2) D-glycero-alpha-D-manno-Heptose 7-phosphate => D-glycero-alpha-D-manno-Heptose 1,7-bisphosphate. Reaction R09770.
(3) D-glycero-alpha-D-manno-Heptose 1,7-bisphosphate => D-glycero-alpha-D-manno-Heptose 1-phosphate. D-glycero-alpha-D-manno-Heptose 1,7-bisphosphate + H2O <=> D-glycero-alpha-D-manno-Heptose 1-phosphate + Orthophosphate (R09771, EC 3.1.3.83). Catalysed by D-glycero-D-manno-heptose 1,7-bisphosphate phosphatase: HPSH169_04400.
(4) D-glycero-alpha-D-manno-Heptose 1-phosphate => GDP-D-glycero-alpha-D-manno-heptose. Reaction R09772.

Further reactions:
* UDP-N-acetyl-alpha-D-glucosamine => N-Acetyl-D-mannosamine. UDP-N-acetyl-alpha-D-glucosamine + H2O <=> N-Acetyl-D-mannosamine + UDP (R00414, EC 3.2.1.183). Catalysed by UDP-N-acetylglucosamine 2-epimerase (hydrolysing): HPSH169_04330.
* UDP-N-acetyl-2-amino-2-deoxy-D-glucuronate => UDP-2-acetamido-2-deoxy-alpha-D-ribo-hex-3-uluronate. UDP-N-acetyl-2-amino-2-deoxy-D-glucuronate + NAD+ <=> UDP-2-acetamido-2-deoxy-alpha-D-ribo-hex-3-uluronate + NADH + H+ (R10140, EC 1.1.1.335). Catalysed by UDP-N-acetyl-2-amino-2-deoxyglucuronate dehydrogenase: HPSH169_03465.
* N,N'-Diacetyllegionaminate => CMP-N,N'-diacetyllegionaminate. CTP + N,N'-Diacetyllegionaminate <=> CMP-N,N'-diacetyllegionaminate + Diphosphate (R10182, EC 2.7.7.82). Catalysed by CMP-N,N'-diacetyllegionaminic acid synthase: HPSH169_04325.
* D-Mannose 1-phosphate <=> GDP-mannose. GTP + D-Mannose 1-phosphate <=> Diphosphate + GDP-mannose (R00885, EC 2.7.7.13). Catalysed by mannose-1-phosphate guanylyltransferase: HPSH169_00200.
* D-Glucose 1-phosphate <=> UDP-glucose. UTP + D-Glucose 1-phosphate <=> Diphosphate + UDP-glucose (R00289, EC 2.7.7.9). Catalysed by UTP--glucose-1-phosphate uridylyltransferase: HPSH169_03315.
* N-Acetyl-alpha-D-glucosamine 1-phosphate => UDP-N-acetyl-alpha-D-glucosamine. UTP + N-Acetyl-alpha-D-glucosamine 1-phosphate <=> Diphosphate + UDP-N-acetyl-alpha-D-glucosamine (R00416, EC 2.7.7.23). Catalysed by bifunctional UDP-N-acetylglucosamine pyrophosphorylase / glucosamine-1-phosphate N-acetyltransferase: glmU (HPSH169_03485).

Name of this pathway: O-Antigen nucleotide sugar biosynthesis - Helicobacter pylori Shi169
KEGG pathway hhq00541
Class: Metabolism > Glycan biosynthesis and metabolism

Modules complete in this genome:
* CMP-KDO biosynthesis, ribulose-5P => CMP-KDO (M00063)
* ADP-LDmanHep biosynthesis, sedoheptulose-7P => ADP-LDmanHep (M00064)
* GDP-L-Fuc biosynthesis, GDP-Man => GDP-L-Fuc (M01016)
* CMP-Pse5Ac7Ac biosynthesis, UDP-GlcNAc => CMP-Pse5Ac7Ac (M01007)
